Glyoxylate and dicarboxylate metabolism in Bifidobacterium adolescentis
Subsystem of 1680.0 (lanl/friendlyNets), a genome-scale metabolic model of Bifidobacterium adolescentis. It holds 3 reactions and 1 gene.
The model file names no subsystems; reactions are grouped by the subsystem or pathway that their identifiers have in BiGG, VMH, KEGG or MetaCyc, so a group may be only a fragment of its pathway.

reaction | equation | compartment | EC | gene rule | PMID
2-Phosphoglycolate phosphohydrolase | 2-Phosphoglycolate + H2O -> Glycolate + Phosphate | cytosol | 3.1.3.18 | UQT38230.1 | -
Glycolate:oxygen 2-oxidoreductase | O2 + Glycolate -> H2O2 + Glyoxalate | cytosol | 1.1.3.15 | - | -
isocitrate glyoxylate-lyase (succinate-forming) | Succinate + Glyoxalate -> Isocitrate | cytosol | 4.1.3.1 | - | -